# Alanine, aspartate and glutamate metabolism - Bacillus subtilis QB928
KEGG pathway bsq00250
Organism: Bacillus subtilis QB928 (Prokaryotes > Bacteria > Bacilli > Bacillus)
Genes are placed on KEGG's reference pathway by orthology. The organism may not use every step.
Class: Metabolism > Amino acid metabolism

## GABA (gamma-Aminobutyrate) shunt (module M00027, partly present)
Step 1: L-Glutamate => 4-Aminobutanoate. Reaction R00261. No gene is listed for this step.
Step 2: 4-Aminobutanoate <=> Succinate semialdehyde. 4-Aminobutanoate + 2-Oxoglutarate <=> Succinate semialdehyde + L-Glutamate (R01648, EC 2.6.1.19). Catalysed by 4-aminobutyrate aminotransferase / (S)-3-amino-2-methylpropionate transaminase / 5-aminovalerate transaminase: gabT (B657_03900).
Step 3: Succinate semialdehyde => Succinate. Succinate semialdehyde + NAD+ + H2O <=> Succinate + NADH + H+ (R00713, EC 1.2.1.16). Catalysed by succinate-semialdehyde dehydrogenase / glutarate-semialdehyde dehydrogenase: gabD (B657_03910). Alternatively: Succinate semialdehyde + NADP+ + H2O <=> Succinate + NADPH + H+ (R00714, EC 1.2.1.16, 1.2.1.79). Catalysed by succinate-semialdehyde dehydrogenase / glutarate-semialdehyde dehydrogenase: gabD.

## Further reactions
* L-Glutamate <=> Ammonia + 2-Oxoglutarate. L-Glutamate + NAD+ + H2O <=> 2-Oxoglutarate + Ammonia + NADH + H+ (R00243, EC 1.4.1.2). Catalysed by glutamate dehydrogenase: gudB (B657_22960), rocG (B657_37790).
* L-Glutamate <=> Ammonia + 2-Oxoglutarate. L-Glutamate + NADP+ + H2O <=> 2-Oxoglutarate + Ammonia + NADPH + H+ (R00248, EC 1.4.1.13). Catalysed by glutamate synthase (NADPH) large chain: gltA (B657_18450).
* L-Glutamine + 2-Oxoglutarate => L-Glutamate. 2 L-Glutamate + NADP+ <=> L-Glutamine + 2-Oxoglutarate + NADPH + H+ (R00114, EC 1.4.1.13). Catalysed by glutamate synthase (NADPH) large chain: gltA.
* L-Glutamate => L-Glutamine. ATP + L-Glutamate + Ammonia <=> ADP + Orthophosphate + L-Glutamine (R00253, EC 6.3.1.2). Catalysed by glutamine synthetase: glnA (B657_17460).
* L-Glutamine => Ammonia + L-Glutamate. L-Glutamine + H2O <=> L-Glutamate + Ammonia (R00256, EC 3.5.1.2, 6.3.5.5). Catalysed by glutaminase: glsA (B657_02430), glsB (B657_14830); carbamoyl-phosphate synthase large subunit: carB (B657_11240), pyrAB (B657_15520); carbamoyl-phosphate synthase small subunit: carA (B657_11230), pyrAA (B657_15510); phosphoribosylformylglycinamidine synthase subunit PurQ / glutaminase: purQ (B657_06470).
* L-Glutamine => Carbamoyl phosphate. 2 ATP + L-Glutamine + HCO3- + H2O <=> 2 ADP + Orthophosphate + L-Glutamate + Carbamoyl phosphate (R00575, EC 6.3.5.5). Catalysed by carbamoyl-phosphate synthase large subunit: carB, pyrAB; carbamoyl-phosphate synthase small subunit: carA, pyrAA.
* 2-Oxoglutaramate => 2-Oxoglutarate. 2-Oxoglutaramate + H2O <=> 2-Oxoglutarate + Ammonia (R00269, EC 3.5.1.3). Catalysed by omega-amidase: mtnU (B657_13570).
* L-Glutamine => D-Glucosamine 6-phosphate. L-Glutamine + D-Fructose 6-phosphate <=> L-Glutamate + D-Glucosamine 6-phosphate (R00768, EC 2.6.1.16). Catalysed by glutamine---fructose-6-phosphate transaminase (isomerizing): glmS (B657_01780).
* L-Glutamine => 5-Phosphoribosylamine. 5-Phosphoribosylamine + Diphosphate + L-Glutamate <=> L-Glutamine + 5-Phospho-alpha-D-ribose 1-diphosphate + H2O (R01072, EC 2.4.2.14). Catalysed by amidophosphoribosyltransferase: purF (B657_06490).
* (S)-1-Pyrroline-5-carboxylate <=> L-Glutamate. (S)-1-Pyrroline-5-carboxylate + NAD+ + 2 H2O <=> L-Glutamate + NADH + H+ (R00707, EC 1.2.1.88). Catalysed by 1-pyrroline-5-carboxylate dehydrogenase: putC (B657_03210), rocA (B657_37780).
* (S)-1-Pyrroline-5-carboxylate <=> L-Glutamate. (S)-1-Pyrroline-5-carboxylate + NADP+ + 2 H2O <=> L-Glutamate + NADPH + H+ (R00708, EC 1.2.1.88). Catalysed by 1-pyrroline-5-carboxylate dehydrogenase: putC, rocA.
* Pyruvate => L-Alanine. L-Alanine + NAD+ + H2O <=> Pyruvate + Ammonia + NADH + H+ (R00396, EC 1.4.1.1). Catalysed by alanine dehydrogenase: ald (B657_31930).
* 2-Oxosuccinamate => Oxaloacetate. 2-Oxosuccinamate + H2O <=> Oxaloacetate + Ammonia (R00348, EC 3.5.1.3). Catalysed by omega-amidase: mtnU.
* L-Aspartate <=> Oxaloacetate. L-Aspartate + 2-Oxoglutarate <=> Oxaloacetate + L-Glutamate (R00355, EC 2.6.1.1). Catalysed by aspartate aminotransferase: aspB (B657_22370); aspartate aminotransferase: yhdR (B657_09570).
* L-Aspartate => Oxaloacetate. L-Aspartate + H2O + Oxygen <=> Oxaloacetate + Ammonia + Hydrogen peroxide (R00357, EC 1.4.3.16, 1.4.3.2). Catalysed by L-aspartate oxidase: nadB (B657_27870); L-amino-acid oxidase: yobN (B657_19020).
* L-Asparagine => L-Aspartate. L-Asparagine + H2O <=> L-Aspartate + Ammonia (R00485, EC 3.5.1.1). Catalysed by L-asparaginase: ansZ (B657_02690), ansA (B657_23580).
* L-Aspartate => Fumarate. L-Aspartate <=> Fumarate + Ammonia (R00490, EC 4.3.1.1). Catalysed by aspartate ammonia-lyase: ansB (B657_23570).
* L-Aspartate <=> L-Asparagine. ATP + L-Aspartate + L-Glutamine + H2O <=> AMP + Diphosphate + L-Asparagine + L-Glutamate (R00578, EC 6.3.5.4). Catalysed by asparagine synthase (glutamine-hydrolysing): asnO (B657_10790), asnB (B657_30540), asnH (B657_39920).
* L-Aspartate => N6-(1,2-Dicarboxyethyl)-AMP. GTP + IMP + L-Aspartate <=> GDP + Orthophosphate + N6-(1,2-Dicarboxyethyl)-AMP (R01135, EC 6.3.4.4). Catalysed by adenylosuccinate synthase: purA (B657_40420).
* N6-(1,2-Dicarboxyethyl)-AMP => Fumarate. N6-(1,2-Dicarboxyethyl)-AMP <=> Fumarate + AMP (R01083, EC 4.3.2.2). Catalysed by adenylosuccinate lyase: purB (B657_06440).
* L-Aspartate => N-Carbamoyl-L-aspartate. Carbamoyl phosphate + L-Aspartate <=> Orthophosphate + N-Carbamoyl-L-aspartate (R01397, EC 2.1.3.2). Catalysed by aspartate carbamoyltransferase catalytic subunit: pyrB (B657_15490).
* L-Aspartate => N-(L-Arginino)succinate. ATP + L-Citrulline + L-Aspartate <=> AMP + Diphosphate + N-(L-Arginino)succinate (R01954, EC 6.3.4.5). Catalysed by argininosuccinate synthase: argG (B657_29450).
* N-(L-Arginino)succinate => Fumarate. N-(L-Arginino)succinate <=> Fumarate + L-Arginine (R01086, EC 4.3.2.1). Catalysed by argininosuccinate lyase: argH (B657_29440).
